One subsystem of KBase model GCF_000012905.2, a genome-scale metabolic model of Cereibacter sphaeroides 2.4.1: 3 reactions and 2 genes.
The model file names no subsystems; reactions are grouped by the subsystem or pathway that their identifiers have in BiGG, VMH, KEGG or MetaCyc, so a group may be only a fragment of its pathway.

1. L-lysine carboxy-lyase (cadaverine-forming), EC 4.1.1.18
   L-Lysine + H+ → CO2 + Cadaverine  (cytosol)
   Genes: RSP_1991

2. 6-Amino-2-oxohexanoate cyclation
   2-Oxo-6-aminocaproate → H2O + H+ + delta1-Piperideine-2-carboxylate  (cytosol)

3. L-Lysine 2,3-aminomutase, EC 5.4.3.2
   L-Lysine ⇌ L-beta-Lysine  (cytosol)
   Genes: RSP_3227

Genes: RSP_1991, RSP_3227

Subsystem: Lysine degradation